Nicotinate and nicotinamide metabolism in Rickettsia massiliae str. AZT80
Subsystem of Path2Models BMID000000141701, a genome-scale metabolic model of Rickettsia massiliae str. AZT80. It holds 2 reactions and 4 genes.
The model assigns no subsystems; reactions are grouped by the KEGG pathway of their KEGG reaction, so a group may be only a fragment of its pathway. Arrows are two-way because the pipeline did not curate directions.

1. ATP:NAD+ 2'-phosphotransferase, EC 2.7.1.23
   H(+) + NADP(+) + ADP <=> ATP + NAD(+)  (intracellular)
   Genes: RMB_04965 or RMB_00625 or RMB_07255 or RMB_07260

2. NADPH:NAD+ oxidoreductase, EC 1.6.1.1, 1.6.1.2
   NADPH + NAD(+) <=> NADH(2-) + NADP(+)  (intracellular)
   Genes: RMB_00625 or RMB_07255 or RMB_07260 or RMB_04965